Cofactor and Prosthetic Group Biosynthesis in Agrobacterium rhizogenes OK036
Subsystem of EMBL GEMs Agrobacterium rhizogenes OK036, a genome-scale metabolic model of Agrobacterium rhizogenes OK036. It holds 133 reactions and 121 genes.
The model file names no subsystems; reactions are grouped by the subsystem or pathway that their identifiers have in BiGG, VMH, KEGG or MetaCyc, so a group may be only a fragment of its pathway.

- Chorismate + L-Glutamine → 4-amino-4-deoxychorismate + L-Glutamate in the cytosol. 4-amino-4-deoxychorismate synthase (EC 2.6.1.85), encoded by WP_034475987.1.
- 4-amino-4-deoxychorismate → 4-Aminobenzoate + H+ + Pyruvate in the cytosol. 4-aminobenzoate synthase (EC 4.1.3.38), encoded by WP_034475987.1 or WP_034487428.1.
- 4-Aminobenzoate + 6-hydroxymethyl-dihydropterin pyrophosphate → Dihydropteroate + Diphosphate in the cytosol. Dihydropteroate synthase (EC 2.5.1.15), encoded by WP_051982811.1.
- ATP + Dihydropteroate + L-Glutamate → ADP + 7,8-Dihydrofolate + H+ + Phosphate in the cytosol. Dihydrofolate synthase (EC 6.3.2.17), encoded by WP_034477298.1 or WP_051982811.1 or WP_051983052.1.
- 7,8-Dihydrofolate + H+ + NADPH ⇌ NADP+ + 5,6,7,8-Tetrahydrofolate in the cytosol. Dihydrofolate reductase (EC 1.5.1.3), encoded by WP_034477067.1.
- Glyceraldehyde 3-phosphate + H+ + Pyruvate → CO2 + 1-deoxy-D-xylulose 5-phosphate in the cytosol. 1-deoxy-D-xylulose 5-phosphate synthase (EC 2.2.1.7), encoded by WP_034488126.1.
- 1-deoxy-D-xylulose 5-phosphate + H+ + NADPH → 2-C-methyl-D-erythritol 4-phosphate + NADP+ in the cytosol. 1-deoxy-D-xylulose reductoisomerase (EC 1.1.1.267), encoded by WP_034481784.1.
- 2-C-methyl-D-erythritol 4-phosphate + CTP + H+ → 4-(cytidine 5'-diphospho)-2-C-methyl-D-erythritol + Diphosphate in the cytosol. 2-C-methyl-D-erythritol 4-phosphate cytidylyltransferase (EC 2.7.7.60), no gene assigned.
- 4-(cytidine 5'-diphospho)-2-C-methyl-D-erythritol + ATP → 2-phospho-4-(cytidine 5'-diphospho)-2-C-methyl-D-erythritol + ADP + H+ in the cytosol. 4-(cytidine 5'-diphospho)-2-C-methyl-D-erythritol kinase (EC 2.7.1.148), encoded by WP_034488230.1.
- 2-phospho-4-(cytidine 5'-diphospho)-2-C-methyl-D-erythritol → 2-C-methyl-D-erythritol 2,4-cyclodiphosphate + CMP in the cytosol. 2-C-methyl-D-erythritol 2,4-cyclodiphosphate synthase (EC 4.6.1.12), encoded by WP_034480641.1.
- 2-C-methyl-D-erythritol 2,4-cyclodiphosphate + NADH → 1-hydroxy-2-methyl-2-(E)-butenyl 4-diphosphate + H2O + NAD+ in the cytosol. 2C-methyl-D-erythritol 2,4 cyclodiphosphate dehydratase, encoded by WP_034481448.1.
- H+ + 1-hydroxy-2-methyl-2-(E)-butenyl 4-diphosphate + NADH → Dimethylallyl diphosphate + H2O + NAD+ in the cytosol. 1-hydroxy-2-methyl-2-(E)-butenyl 4-diphosphate reductase (dmpp) (EC 1.17.1.2), encoded by WP_034485470.1 or WP_034488069.1.
- Dimethylallyl diphosphate + Isopentenyl diphosphate → Geranyl diphosphate + Diphosphate in the cytosol. Dimethylallyltranstransferase (EC 2.5.1.1), encoded by WP_034481128.1 or WP_034488224.1.
- Geranyl diphosphate + Isopentenyl diphosphate → Farnesyl diphosphate + Diphosphate in the cytosol. Geranyltranstransferase (EC 2.5.1.10), encoded by WP_034481128.1 or WP_034488224.1.
- Farnesyl diphosphate + H2O + Protoheme → Heme O + Diphosphate in the cytosol. Heme O synthase (EC 2.5.1.-), encoded by WP_034488088.1.
- Farnesyl diphosphate + 5 Isopentenyl diphosphate → All-trans-Octaprenyl diphosphate + 5 Diphosphate in the cytosol. Octaprenyl pyrophosphate synthase (EC 2.5.1.90), encoded by WP_034488224.1.
- 1,4-Dihydroxy-2-naphthoate + All-trans-Octaprenyl diphosphate → 2-Demethylmenaquinone 8 + CO2 + H+ + Diphosphate in the cytosol. 1,4-dihydroxy-2-naphthoate octaprenyltransferase, no gene assigned.
- 2-Demethylmenaquinone 8 + S-Adenosyl-L-methionine → S-Adenosyl-L-homocysteine + H+ + Menaquinone 8 in the cytosol. S-adenosylmethione:2-demethylmenaquinone methyltransferase, encoded by WP_034485256.1 or WP_034488978.1.
- 4-Hydroxybenzoate + All-trans-Octaprenyl diphosphate → 3-Octaprenyl-4-hydroxybenzoate + Diphosphate in the cytosol. Hydroxybenzoate octaprenyltransferase (EC 2.5.1.39), encoded by WP_034488182.1 or WP_034489571.1.
- 3-Octaprenyl-4-hydroxybenzoate + H+ → 2-Octaprenylphenol + CO2 in the cytosol. Octaprenyl-hydroxybenzoate decarboxylase (EC 4.1.1.98), no gene assigned.
- 2-Octaprenylphenol + 0.5 O2 → 2-Octaprenyl-6-hydroxyphenol in the cytosol. 2-Octaprenylphenol hydroxylase, encoded by WP_034488979.1.
- Farnesyl diphosphate + 8 Isopentenyl diphosphate → 8 Diphosphate + Undecaprenyl diphosphate in the cytosol. Undecaprenyl diphosphate synthase (EC 2.5.1, 2.5.1.31, 2.5.1.), encoded by WP_034480607.1.
- H+ + 1-hydroxy-2-methyl-2-(E)-butenyl 4-diphosphate + NADH → H2O + Isopentenyl diphosphate + NAD+ in the cytosol. 1-hydroxy-2-methyl-2-(E)-butenyl 4-diphosphate reductase (ipdp) (EC 1.17.1.2), encoded by WP_034485470.1 or WP_034488069.1.
- 1-deoxy-D-xylulose 5-phosphate + NAD+ + O-Phospho-4-hydroxy-L-threonine → CO2 + H+ + 2 H2O + NADH + Pyridoxine 5'-phosphate + Phosphate in the cytosol. Pyridoxine 5'-phosphate synthase, encoded by WP_034477108.1 and WP_034487420.1.
- O2 + Pyridoxine 5'-phosphate → Hydrogen peroxide + Pyridoxal 5'-phosphate in the cytosol. Pyridoxine 5'-phosphate oxidase (EC 1.4.3.5), encoded by WP_034488101.1.
- D-Alanine + Pyridoxal 5'-phosphate → Pyridoxamine 5'-phosphate + Pyruvate in the cytosol. D-alanine transaminase, encoded by WP_034487309.1.
- H2O + Pyridoxamine 5'-phosphate → Phosphate + Pyridoxamine in the cytosol. Hypothetical enyme (EC 3.1.3.74), no gene assigned.
- ATP + Pyridoxamine → ADP + H+ + Pyridoxamine 5'-phosphate in the cytosol. Pyridoxamine kinase (EC 2.7.1.35), encoded by WP_034481290.1.
- H2O + O2 + Pyridoxamine 5'-phosphate → Hydrogen peroxide + Ammonium + Pyridoxal 5'-phosphate in the cytosol. Pyridoxamine 5'-phosphate oxidase (EC 1.4.3.5), encoded by WP_034488101.1.
- L-Alanine + Pyridoxal 5'-phosphate → Pyridoxamine 5'-phosphate + Pyruvate in the cytosol. Alanine transaminase, encoded by WP_034487309.1.
- H2O + Pyridoxal 5'-phosphate → Phosphate + Pyridoxal in the cytosol. Pyridoxal 5-phosphate phosphatase (EC 3.1.3.74), encoded by WP_034481290.1.
- ATP + Pyridoxal → ADP + H+ + Pyridoxal 5'-phosphate in the cytosol. Pyridoxal kinase (EC 2.7.1.35), encoded by WP_034481290.1.
- H2O + Pyridoxine 5'-phosphate → Phosphate + Pyridoxine in the cytosol. Pyridoxine 5-phosphate phosphatase (EC 3.1.3.74), encoded by WP_034481290.1.
- ATP + Pyridoxine → ADP + H+ + Pyridoxine 5'-phosphate in the cytosol. Pyridoxine kinase (EC 2.7.1.35), encoded by WP_034481290.1.
- ATP + Dehydroglycine + 1-deoxy-D-xylulose 5-phosphate + H+ + IscS with bound sulfur + NADPH → 4-Methyl-5-(2-phosphoethyl)-thiazole + AMP + CO2 + 2 H2O + IscS sulfur acceptor protein + NADP+ + Diphosphate in the cytosol. Thiazole phosphate synthesis, encoded by WP_034477463.1 and WP_034479457.1 and WP_034483457.1 and WP_034485366.1.
- 2-Methyl-4-amino-5-hydroxymethylpyrimidine diphosphate + 4-Methyl-5-(2-phosphoethyl)-thiazole + H+ → Diphosphate + Thiamin monophosphate in the cytosol. Thiamine-phosphate diphosphorylase (EC 2.5.1.3), encoded by WP_034483457.1 or WP_051982930.1.
- ATP + Thiamin monophosphate → ADP + Thiamine diphosphate in the cytosol. Thiamine-phosphate kinase (EC 2.7.4.16), no gene assigned.
- L-Cysteine + IscS sulfur acceptor protein → L-Alanine + IscS with bound sulfur in the cytosol. ISC Cysteine desulfuration, encoded by WP_034477463.1.
- ATP + L-Cysteine + L-Glutamate → ADP + Gamma-L-Glutamyl-L-cysteine + H+ + Phosphate in the cytosol. Gamma-glutamylcysteine synthetase (EC 6.3.2.2), no gene assigned.
- ATP + Gamma-L-Glutamyl-L-cysteine + Glycine → ADP + Reduced glutathione + H+ + Phosphate in the cytosol. Glutathione synthetase (EC 6.3.2.3), encoded by WP_034489064.1.
- Formaldehyde + Reduced glutathione ⇌ Hydroxymethylglutathione in the cytosol. Formaldehyde glutathione ligase (spontaneous) (EC 4.4.1.22), spontaneous (no gene).
- Hydroxymethylglutathione + NAD+ ⇌ S-Formylglutathione + H+ + NADH in the cytosol. Formaldehyde dehydrogenase (EC 1.1.1, 1.1.1.284), no gene assigned.
- S-Formylglutathione + H2O → Formate + Reduced glutathione + H+ in the cytosol. S-Formylglutathione hydralase (EC 3.1.2.12), encoded by WP_034477489.1.
- Oxidized glutathione + H+ + NADPH ⇌ 2 Reduced glutathione + NADP+ in the cytosol. Glutathione oxidoreductase (EC 1.8.1.7), encoded by WP_034477357.1.
- ATP + L-Glutamate + TRNA (Glu) → AMP + L-Glutamyl-tRNA(Glu) + Diphosphate in the cytosol. Glutamyl-tRNA synthetase (EC 6.1.1.24), encoded by WP_034482008.1 or WP_034483238.1.
- L-Glutamyl-tRNA(Glu) + H+ + NADPH → L-Glutamate 1-semialdehyde + NADP+ + TRNA (Glu) in the cytosol. Glutamyl-tRNA reductase (EC 1.2.1.70), no gene assigned.
- L-Glutamate 1-semialdehyde ⇌ 5-Amino-4-oxopentanoate in the cytosol. Glutamate-1-semialdehyde aminotransferase (EC 5.4.3.8), no gene assigned.
- 2 5-Amino-4-oxopentanoate → H+ + 2 H2O + Porphobilinogen in the cytosol. Porphobilinogen synthase (EC 4.2.1.24), encoded by WP_034487316.1.
- H2O + 4 Porphobilinogen → Hydroxymethylbilane + 4 Ammonium in the cytosol. Hydroxymethylbilane synthase (EC 4.3.1.8), no gene assigned.
- Hydroxymethylbilane → H2O + Uroporphyrinogen III in the cytosol. Uroporphyrinogen-III synthase (EC 4.2.1.75), encoded by WP_034477243.1.
- 2 S-Adenosyl-L-methionine + Uroporphyrinogen III → 2 S-Adenosyl-L-homocysteine + Dihydrosirohydrochlorin + H+ in the cytosol. Uroporphyrinogen methyltransferase (EC 2.1.1.107), encoded by WP_034477243.1 or WP_034480926.1.
- Dihydrosirohydrochlorin + NAD+ → H+ + NADH + Sirohydrochlorin in the cytosol. Sirohydrochlorin dehydrogenase (NAD) (EC 1.3.1.76), encoded by WP_034480926.1.
- Fe2+ + Sirohydrochlorin → 3 H+ + Siroheme in the cytosol. Sirohydrochlorin ferrochelatase (EC 4.99.1.4), encoded by WP_034480926.1.
- 4 H+ + Uroporphyrinogen III → 4 CO2 + Coproporphyrinogen III in the cytosol. Uroporphyrinogen decarboxylase (uroporphyrinogen III) (EC 4.1.1.37), encoded by WP_034481324.1.
- Coproporphyrinogen III + 2 H+ + O2 → 2 CO2 + 2 H2O + Protoporphyrinogen IX in the cytosol. Coproporphyrinogen oxidase (O2 required) (EC 1.3.3.3), encoded by WP_034476666.1.
- 1.5 O2 + Protoporphyrinogen IX → 3 H2O + Protoporphyrin in the cytosol. Protoporphyrinogen oxidase (aerobic) (EC 1.3.3.4), encoded by WP_034481476.1 or WP_034481942.1.
- Fe2+ + Protoporphyrin → 2 H+ + Protoheme in the cytosol. Ferrochelatase (EC 4.99.1.1), encoded by WP_034475974.1.
- 2 S-Adenosyl-L-methionine + Coproporphyrinogen III → 2 CO2 + 2 5'-Deoxyadenosine + 2 L-Methionine + Protoporphyrinogen IX in the cytosol. Oxygen Independent coproporphyrinogen-III oxidase (EC 1.3.99.22), encoded by WP_034486610.1 or WP_080740441.1.
- 5'-Deoxyadenosine + H2O → 5'-deoxyribose + Adenine in the cytosol. 5'-deoxyadenosine nuclosidase, no gene assigned.
- L-Glutamate + 2-Oxo-3-hydroxy-4-phosphobutanoate ⇌ 2-Oxoglutarate + O-Phospho-4-hydroxy-L-threonine in the cytosol. O-Phospho-4-hydroxy-L-threonine:2-oxoglutarate aminotransferase (EC 2.6.1.52), no gene assigned.
- H2O + O-Phospho-4-hydroxy-L-threonine → 4-Hydroxy-L-threonine + Phosphate in the cytosol. 4-Hydroxy-L-threonine synthase (EC 4.2.3.1), encoded by WP_034488038.1 or WP_051983106.1.
- 5-amino-1-(5-phospho-D-ribosyl)imidazole + H2O → 4-Amino-2-methyl-5-phosphomethylpyrimidine + 2 Formate + 4 H+ in the cytosol. 4-amino-2-methyl-5-phosphomethylpyrimidine synthetase, encoded by WP_034479696.1.
- 4-Amino-2-methyl-5-phosphomethylpyrimidine + ATP → 2-Methyl-4-amino-5-hydroxymethylpyrimidine diphosphate + ADP in the cytosol. Phosphomethylpyrimidine kinase (EC 2.7.4.7), encoded by WP_034483455.1 or WP_034483457.1.
- 5-amino-1-(5-phospho-D-ribosyl)imidazole + H2O + NAD+ → 4-Amino-2-methyl-5-phosphomethylpyrimidine + 2 Formate + 3 H+ + NADH in the cytosol. 4-amino-2-methyl-5-phosphomethylpyrimidine synthetase, encoded by WP_034479696.1.
- L-Aspartate + H+ → Beta-Alanine + CO2 in the cytosol. Aspartate 1-decarboxylase (EC 4.1.1.15), encoded by WP_034481343.1.
- Beta-Alanine + ATP + (R)-Pantoate → AMP + H+ + (R)-Pantothenate + Diphosphate in the cytosol. Pantothenate synthase (EC 6.3.2.1), encoded by WP_034477040.1.
- ATP + (R)-Pantothenate → D-4'-Phosphopantothenate + ADP + H+ in the cytosol. Pantothenate kinase (EC 2.7.1.33), encoded by WP_034481384.1.
- D-4'-Phosphopantothenate + CTP + L-Cysteine → N-((R)-4-Phosphopantothenoyl)-L-cysteine + CMP + H+ + Diphosphate in the cytosol. Phosphopantothenate-cysteine ligase (EC 6.3.2.5), encoded by WP_034489004.1.
- N-((R)-4-Phosphopantothenoyl)-L-cysteine + H+ → CO2 + Pantetheine 4'-phosphate in the cytosol. Phosphopantothenoylcysteine decarboxylase (EC 4.1.1.36), encoded by WP_034489004.1.
- ATP + H+ + Pantetheine 4'-phosphate → Dephospho-CoA + Diphosphate in the cytosol. Pantetheine-phosphate adenylyltransferase (EC 2.7.7.3), encoded by WP_034480705.1.
- ATP + Dephospho-CoA → ADP + CoA + H+ in the cytosol. Dephospho-CoA kinase (EC 2.7.1.24), encoded by WP_034481330.1.
- L-Aspartate + Fumarate → H+ + Iminoaspartate + Succinate in the cytosol. L-aspartate oxidase (EC 1.5.99), encoded by WP_034479512.1.
- Dihydroxyacetone phosphate + Iminoaspartate → 2 H2O + Phosphate + Quinolinate in the cytosol. Quinolinate synthase (EC 2.5.1.72), encoded by WP_034479514.1.
- 2 H+ + 5-Phospho-alpha-D-ribose 1-diphosphate + Quinolinate → CO2 + Nicotinate D-ribonucleotide + Diphosphate in the cytosol. Nicotinate-nucleotide diphosphorylase (carboxylating) (EC 2.4.2.19), encoded by WP_080740113.1.
- L-Aspartate + O2 → H+ + Hydrogen peroxide + Iminoaspartate in the cytosol. L-aspartate oxidase (EC 1.4.3.16), encoded by WP_034479512.1.
- L-Cysteine + Dethiobiotin → L-Alanine + Biotin + 2 H+ in the cytosol. Biotin synthase (ala-L producing), encoded by WP_080740019.1.
- Dethiobiotin + 2 Sulfur ⇌ Biotin + Hydrogen sulfide in the cytosol. Biotin synthase (EC 2.8.1.6), no gene assigned.
- S-Adenosyl-L-methionine + Dethiobiotin + Sulfur → Biotin + 5'-Deoxyadenosine + H+ + L-Methionine in the cytosol. Biotin synthase (EC 2.8.1.6), encoded by WP_080740019.1.
- D-Ribulose 5-phosphate → 3,4-dihydroxy-2-butanone 4-phosphate + Formate + H+ in the cytosol. 3,4-Dihydroxy-2-butanone-4-phosphate synthase (EC 4.1.99.12), encoded by WP_034488114.1 or WP_051982955.1 or WP_080740260.1.
- 4-(1-D-Ribitylamino)-5-aminouracil + 3,4-dihydroxy-2-butanone 4-phosphate → 6,7-Dimethyl-8-(1-D-ribityl)lumazine + 2 H2O + Phosphate in the cytosol. Riboflavin synthase (EC 2.5.1.78), encoded by WP_034476928.1.
- 2 6,7-Dimethyl-8-(1-D-ribityl)lumazine → 4-(1-D-Ribitylamino)-5-aminouracil + Riboflavin in the cytosol. Riboflavin synthase (EC 2.5.1.9), encoded by WP_034487290.1 or WP_034487301.1.
- ATP + Riboflavin → ADP + FMN + H+ in the cytosol. Riboflavin kinase (EC 2.7.1.26), encoded by WP_034488326.1.
- ATP + FMN + H+ → FAD + Diphosphate in the cytosol. FMN adenylyltransferase (EC 2.7.7.2), encoded by WP_034488326.1.
- FMN + H+ + NADH → Reduced FMN + NAD+ in the cytosol. FMN reductase (EC 1.5.1.42), encoded by WP_034476727.1 or WP_034479530.1 or WP_034483849.1.
- FMN + H+ + NADPH → Reduced FMN + NADP+ in the cytosol. FMN reductase (EC 1.5.1.39), encoded by WP_034479530.1 or WP_034483849.1.
- H+ + O-Succinylbenzoyl-CoA → 1,4-dihydroxy-2-napthoyl-CoA + H2O in the cytosol. 1,4-dihydroxy-2-napthoyl-CoA synthase, no gene assigned.
- 1,4-dihydroxy-2-napthoyl-CoA + H2O → CoA + 1,4-Dihydroxy-2-naphthoate + H+ in the cytosol. 1,4-dihydroxy-2-napthoyl-CoA thioesterase, encoded by WP_034477512.1.
- ATP + 1-deoxy-D-xylulose → ADP + 1-deoxy-D-xylulose 5-phosphate + H+ in the cytosol. 1-Deoxy-D-xylulose kinase (EC 2.7.1), encoded by WP_034483245.1 or WP_034484627.1.
- D-Erythrose 4-phosphate + H2O + NAD+ ⇌ 4-Phospho-D-erythronate + 2 H+ + NADH in the cytosol. Erythrose 4-phosphate dehydrogenase (EC 1.2.1.72), encoded by WP_034476075.1.
- 4-Phospho-D-erythronate + NAD+ ⇌ H+ + NADH + 2-Oxo-3-hydroxy-4-phosphobutanoate in the cytosol. Erythronate 4-phosphate (4per) dehydrogenase (EC 1.1.1.290), no gene assigned.
- FAD + H+ + NADH → FADH2 + NAD+ in the cytosol. FAD reductase (EC 1.5.1.45), encoded by WP_034483459.1 or WP_034485056.1.
- ATP + GDP → AMP + H+ + Guanosine 3',5'-bis(diphosphate) in the cytosol. GDP diphosphokinase (EC 2.7.6.5), encoded by WP_034487541.1.
- H2O + Guanosine 3',5'-bis(diphosphate) → GDP + Diphosphate in the cytosol. Guanosine-3',5'-bis(diphosphate) 3'-diphosphatase (EC 3.1.7.2), encoded by WP_034487541.1.
- Reduced glutathione + H2O → Cys-Gly + L-Glutamate in the periplasm. Glutathione hydralase (periplasmic) (EC 3.4.19, 3.4.19.13), encoded by WP_034476276.1.
- GTP + H2O → 2-Amino-4-hydroxy-6-(erythro-1,2,3-trihydroxypropyl)dihydropteridine triphosphate + Formate + H+ in the cytosol. GTP cyclohydrolase I (EC 3.5.4.16), encoded by WP_034476634.1 or WP_034480848.1.
- 2-Amino-4-hydroxy-6-(erythro-1,2,3-trihydroxypropyl)dihydropteridine triphosphate + H2O → Dihydroneopterin monophosphate + H+ + Diphosphate in the cytosol. Dihydroneopterin triphosphate pyrophosphatase (EC 3.6.1.67), encoded by WP_034476124.1 or WP_034476763.1 or WP_034479268.1 or WP_034481259.1 or WP_034481914.1 or WP_051983343.1 or WP_051983344.1.
- Dihydroneopterin monophosphate + H2O → Dihydroneopterin + Phosphate in the cytosol. Dihydroneopterin monophosphate dephosphorylase (EC 3.6.1.-), encoded by WP_034476763.1 or WP_034477450.1 or WP_034481259.1.
- Dihydroneopterin ⇌ 6-hydroxymethyl dihydropterin + Glycolaldehyde in the cytosol. Dihydroneopterin aldolase reversible (EC 4.1.2.25), encoded by WP_034477398.1.
- 6-hydroxymethyl dihydropterin + ATP → 6-hydroxymethyl-dihydropterin pyrophosphate + AMP + H+ in the cytosol. 6-hydroxymethyl-dihydropterin pyrophosphokinase (EC 2.7.6.3), encoded by WP_034477399.1.
- GTP + 3 H2O → 2,5-Diamino-6-(ribosylamino)-4-(3H)-pyrimidinone 5'-phosphate + Formate + 2 H+ + Diphosphate in the cytosol. GTP cyclohydrolase II (25drapp) (EC 3.5.4.25), encoded by WP_034488114.1.
- 2,5-Diamino-6-(ribosylamino)-4-(3H)-pyrimidinone 5'-phosphate + H+ + H2O → 5-Amino-6-(5'-phosphoribosylamino)uracil + Ammonium in the cytosol. Diaminohydroxyphosphoribosylaminopryrimidine deaminase (25drapp) (EC 3.5.4.26), encoded by WP_034487303.1.
- 5-Amino-6-(5'-phosphoribosylamino)uracil + H+ + NADPH → 5-Amino-6-(5'-phosphoribitylamino)uracil + NADP+ in the cytosol. 5-amino-6-(5-phosphoribosylamino)uracil reductase (EC 1.1.1.193), encoded by WP_034487303.1.
- 5-Amino-6-(5'-phosphoribitylamino)uracil + H2O → 4-(1-D-Ribitylamino)-5-aminouracil + Phosphate in the cytosol. Pyrimidine phosphatase (EC 3.1.3.-), no gene assigned.
- ATP + GTP → AMP + Guanosine 3'-diphosphate 5'-triphosphate + H+ in the cytosol. GTP diphosphokinase (EC 2.7.6.5), encoded by WP_034487541.1.
- Guanosine 3'-diphosphate 5'-triphosphate + H2O → GTP + Diphosphate in the cytosol. Guanosine 3'-diphosphate 5'-triphosphate 3'-diphosphatase (EC 3.1.7.2), encoded by WP_034487541.1.
- 4-Methyl-5-(2-hydroxyethyl)-thiazole + ATP → 4-Methyl-5-(2-phosphoethyl)-thiazole + ADP + H+ in the cytosol. Hydroxyethylthiazole kinase (EC 2.7.1.50), encoded by WP_034483459.1.
- 4-Amino-5-hydroxymethyl-2-methylpyrimidine + ATP → 4-Amino-2-methyl-5-phosphomethylpyrimidine + ADP + H+ in the cytosol. Hydroxymethylpyrimidine kinase (ATP) (EC 2.7.1.49), encoded by WP_034481290.1 or WP_034483455.1 or WP_034483457.1.
- Chorismate ⇌ Isochorismate in the cytosol. Isochorismate synthase (EC 5.4.4.2), no gene assigned.
- H2O + Isochorismate → 2,3-Dihydro-2,3-dihydroxybenzoate + Pyruvate in the cytosol. Isochorismatase (EC 3.3.2.1), no gene assigned.
- 2,3-Dihydro-2,3-dihydroxybenzoate + NAD+ ⇌ 2,3-Dihydroxybenzoate + H+ + NADH in the cytosol. 2,3-dihydro-2,3-dihydroxybenzoate dehydrogenase (EC 1.3.1.28), encoded by WP_034482137.1.
- 2,3-Dihydroxybenzoate + ATP + H+ → (2,3-Dihydroxybenzoyl)adenylate + Diphosphate in the cytosol. 2,3-dihydroxybenzoate adenylate synthase (EC 2.7.7.58), no gene assigned.
- 3 (2,3-Dihydroxybenzoyl)adenylate + 3 L-seryl-AMP → 6 AMP + Enterochelin + 9 H+ in the cytosol. Enterochelin synthase, encoded by WP_034476499.1 or WP_034482960.1.
- H+ + Octanoyl-ACP (n-C8:0ACP) → Acyl carrier protein + Octanoate (protein bound) in the cytosol. Lipoyl(octanoyl) transferase, encoded by WP_034480877.1.
- [4Fe-4S] iron-sulfur cluster + 2 S-Adenosyl-L-methionine + H+ + NAD+ + Octanoate (protein bound) → [2Fe-2S] iron-sulfur cluster + 2 5'-Deoxyadenosine + 2 Fe2+ + Lipoate (protein bound) + 2 L-Methionine + NADH in the cytosol. Lipoate synthase, encoded by WP_034480637.1.
- [2Fe-2S] iron-sulfur cluster + S-Adenosyl-L-methionine + Dethiobiotin → [2Fe-1S] desulfurated iron-sulfur cluster + Biotin + 5'-Deoxyadenosine + H+ + L-Methionine in the cytosol. Biotin synthase, encoded by WP_080740019.1.
- [2Fe-1S] desulfurated iron-sulfur cluster + ATP + H2O + SufBCD scaffold complex + SufSE with bound sulfur → ADP + 5 H+ + Phosphate + SufBCD with bound [2Fe-2S] cluster + SufSE sulfur acceptor complex in the cytosol. SUF [2Fe-2S] regeneration, encoded by WP_034477464.1 and WP_034477465.1 and WP_034477467.1 and WP_034477716.1 and WP_034487719.1.
- ATP + FADH2 + 2 Fe2+ + H2O + SufBCD with bound [2Fe-2S] cluster + 2 SufSE with bound sulfur → ADP + FAD + 7 H+ + Phosphate + SufBCD with two bound [2Fe-2S] clusters + 2 SufSE sulfur acceptor complex in the cytosol. SUF [2Fe-2S] Synthesis II, no gene assigned.
- FADH2 + 2 H+ + SufBCD with two bound [2Fe-2S] clusters → FAD + SufBCD with bound [4Fe-4S] cluster in the cytosol. SUF [4Fe-4S] Reduction, encoded by WP_034477464.1 and WP_034477465.1 and WP_034477467.1.
- 4 H+ + SufBCD with bound [4Fe-4S] cluster → [4Fe-4S] iron-sulfur cluster + SufBCD scaffold complex in the cytosol. SUF [4Fe-4S] Transfer, encoded by (WP_034477464.1 and WP_034477465.1 and WP_034477467.1 and WP_034477469.1) or (WP_034477464.1 and WP_034477465.1 and WP_034477467.1 and WP_034480515.1).
- L-Cysteine + SufSE sulfur acceptor complex → L-Alanine + SufSE with bound sulfur in the cytosol. SUF Cysteine desulfuration, encoded by WP_034477716.1 and WP_034487719.1.
- 4 H+ + SufBCD with bound [2Fe-2S] cluster → [2Fe-2S] iron-sulfur cluster + SufBCD scaffold complex in the cytosol. SUF [2Fe-2S] Transfer, encoded by (WP_034477464.1 and WP_034477465.1 and WP_034477467.1 and WP_034477469.1) or (WP_034477464.1 and WP_034477465.1 and WP_034477467.1 and WP_034480515.1).
- 3-Methyl-2-oxobutanoate + H2O + 5,10-Methylenetetrahydrofolate → 2-Dehydropantoate + 5,6,7,8-Tetrahydrofolate in the cytosol. 3-methyl-2-oxobutanoate hydroxymethyltransferase (EC 2.1.2.11), encoded by WP_034477039.1.
- 2-Dehydropantoate + H+ + NADPH → NADP+ + (R)-Pantoate in the cytosol. 2-dehydropantoate 2-reductase (EC 1.1.1.169), encoded by WP_034477131.1 or WP_034480030.1 or WP_034480452.1.
- H2O + NAD+ → AMP + 2 H+ + NMN in the cytosol. NAD diphosphatase (EC 3.6.1.9), encoded by WP_034477026.1 or WP_034485401.1.
- ATP + H+ + NMN → NAD+ + Diphosphate in the cytosol. Nicotinamide-nucleotide adenylyltransferase (EC 2.7.7.18), encoded by WP_034481245.1 or WP_051983343.1.
- ATP + NAD+ → ADP + H+ + NADP+ in the cytosol. NAD kinase (EC 2.7.1.23), encoded by WP_034486818.1.
- ATP + Deamino-NAD+ + Ammonium → AMP + H+ + NAD+ + Diphosphate in the cytosol. NAD synthase (nh3) (EC 6.3.1.5), encoded by WP_034477681.1.
- H2O + NMN → Phosphate + N Ribosylnicotinamide C11H15N2O5 in the extracellular space. Nmn hydrolysis (EC 3.1.3.5), encoded by WP_034484521.1.
- H2O + Nicotinamide → Nicotinate + Ammonium in the cytosol. Nicotinamidase (EC 3.5.1.19), encoded by WP_034477045.1 or WP_034479955.1 or WP_034485708.1.
- ATP + H2O + Nicotinate + 5-Phospho-alpha-D-ribose 1-diphosphate → ADP + Nicotinate D-ribonucleotide + Phosphate + Diphosphate in the cytosol. Nicotinic acid mononucleotide pyrophosphorylase (EC 6.3.4.21), encoded by WP_034489433.1.
- ATP + N Ribosylnicotinamide C11H15N2O5 → ADP + H+ + NMN in the cytosol. Ribosylnicotinamide kinase (EC 2.7.1.22), encoded by WP_034484314.1.
- ATP + H+ + L-Serine ⇌ Diphosphate + L-seryl-AMP in the cytosol. (L-seryl)adenylate synthase, encoded by WP_051983201.1.
- S-Adenosyl-L-methionine + NADPH + L-Tyrosine → P-Cresol + 5'-Deoxyadenosine + Dehydroglycine + H+ + L-Methionine + NADP+ in the cytosol. Tyrosine lyase (EC 4.1.99.19), encoded by WP_034479458.1.